A KEGG organism pathway
Organism: Neobacillus niacini (Prokaryotes > Bacteria > Bacilli > Neobacillus)
Derived from the reference map by orthology, which does not show that the pathway is active here.
Only part of this genome's gene assignments is listed here. (part 3 of 4)

Reaction sequence 45 (genes listed for only part of it):
(2) (8S)-3',8-Cyclo-7,8-dihydroguanosine 5'-triphosphate <=> Precursor Z. (8S)-3',8-Cyclo-7,8-dihydroguanosine 5'-triphosphate + H2O <=> Precursor Z + Diphosphate (R11372, EC 4.6.1.17). Catalysed by cyclic pyranopterin monophosphate synthase: moaC (ACN6MT_02590).
(3) Precursor Z <=> Molybdopterin. Precursor Z + 2 Thiocarboxy-[sulfur-carrier protein] <=> Molybdopterin + 2 Sulfur-carrier protein (R09395, EC 2.8.1.12). Catalysed by molybdopterin synthase catalytic subunit: ACN6MT_04900.
(4) Molybdopterin <=> Adenylated molybdopterin. Reaction R09726.
(5) Adenylated molybdopterin <=> Molybdoenzyme molybdenum cofactor. Reaction R09735.

Reaction sequence 46 (genes listed for only part of it):
(1) L-Arginine <=> Agmatine. Reaction R00566.
(2) Agmatine <=> Putrescine. Agmatine + H2O <=> Putrescine + Urea (R01157, EC 3.5.3.11). Catalysed by agmatinase: speB (ACN6MT_04990).
(3) New starting compound: S-Adenosyl-L-methionine <=> S-Adenosylmethioninamine. S-Adenosyl-L-methionine + H+ <=> S-Adenosylmethioninamine + CO2 (R00178, EC 4.1.1.50). Catalysed by S-adenosylmethionine decarboxylase: speD (ACN6MT_10965), speD (ACN6MT_11675), speD (ACN6MT_12115).
(4) S-Adenosylmethioninamine + Putrescine <=> Spermidine. Reaction R01920.

Reaction sequence 47 (genes listed for only part of it):
(1) L-Glutamate <=> L-Glutamyl 5-phosphate. ATP + L-Glutamate <=> ADP + L-Glutamyl 5-phosphate (R00239, EC 2.7.2.11). Catalysed by glutamate 5-kinase: proB (ACN6MT_17860).
(2) L-Glutamyl 5-phosphate <=> L-Glutamate 5-semialdehyde. Reaction R03313.
(3) L-Glutamate 5-semialdehyde <=> (S)-1-Pyrroline-5-carboxylate. L-Glutamate 5-semialdehyde <=> (S)-1-Pyrroline-5-carboxylate + H2O (R03314). Non-enzymatic.
(4) (S)-1-Pyrroline-5-carboxylate <=> L-Proline. L-Proline + NADP+ <=> (S)-1-Pyrroline-5-carboxylate + NADPH + H+ (R01251, EC 1.5.1.2). Catalysed by pyrroline-5-carboxylate reductase: proC (ACN6MT_13545), proC (ACN6MT_27280).

Reaction sequence 48 (genes listed for only part of it):
(1) Octanoyl-[acp] <=> [Lipoyl-carrier protein E2]-N6-octanoyl-L-lysine. Reaction R12427.
(2) [Lipoyl-carrier protein E2]-N6-octanoyl-L-lysine <=> Enzyme N6-(dihydrolipoyl)lysine. [Lipoyl-carrier protein E2]-N6-octanoyl-L-lysine + [Fe-S] cluster scaffold protein carrying a [4Fe-4S]2+ cluster + 2 S-Adenosyl-L-methionine + 2 Reduced [2Fe-2S] ferredoxin + 8 H+ <=> Enzyme N6-(dihydrolipoyl)lysine + [Fe-S] cluster scaffold protein + 2 Hydrogen sulfide + 4 Fe2+ + 2 L-Methionine + 2 5'-Deoxyadenosine + 2 Oxidized [2Fe-2S] ferredoxin (R12423, EC 2.8.1.8). Catalysed by lipoyl synthase: lipA (ACN6MT_09990).
(3) From the substrate of step 1: Octanoyl-[acp] <=> [Glycine cleavage system H]-N6-octanoyl-L-lysine. Reaction R12428.
(4) [Glycine cleavage system H]-N6-octanoyl-L-lysine <=> Dihydrolipoylprotein. [Glycine cleavage system H]-N6-octanoyl-L-lysine + [Fe-S] cluster scaffold protein carrying a [4Fe-4S]2+ cluster + 2 S-Adenosyl-L-methionine + 2 Reduced [2Fe-2S] ferredoxin + 8 H+ <=> Dihydrolipoylprotein + [Fe-S] cluster scaffold protein + 2 Hydrogen sulfide + 4 Fe2+ + 2 L-Methionine + 2 5'-Deoxyadenosine + 2 Oxidized [2Fe-2S] ferredoxin (R12424, EC 2.8.1.8). Catalysed by lipoyl synthase: lipA.

Reaction sequence 49 (genes listed for only part of it):
(1) GMP <=> Guanosine. GMP + H2O <=> Guanosine + Orthophosphate (R01227, EC 3.1.3.5). Catalysed by 2',3'-cyclic-nucleotide 2'-phosphodiesterase / 3'-nucleotidase / 5'-nucleotidase: ACN6MT_09080.
(2) Guanosine <=> Guanine. Guanosine + Orthophosphate <=> Guanine + alpha-D-Ribose 1-phosphate (R02147, EC 2.4.2.1). Catalysed by purine-nucleoside phosphorylase: deoD.
(3) Guanine <=> Xanthine. Reaction R01676.
(4) Xanthine <=> Urate. Reaction R02103 or R02107.

Further reactions:
Hexanoyl-CoA <=> trans-Hex-2-enoyl-CoA. Hexanoyl-CoA + FAD <=> trans-Hex-2-enoyl-CoA + FADH2 (R04751, EC 1.3.8.1). Catalysed by butyryl-CoA dehydrogenase: ACN6MT_05045.
Butanoyl-CoA <=> Crotonoyl-CoA. Butanoyl-CoA + FAD <=> FADH2 + Crotonoyl-CoA (R01175, EC 1.3.8.1). Catalysed by butyryl-CoA dehydrogenase: ACN6MT_05045.
Crotonoyl-CoA <=> (S)-3-Hydroxybutanoyl-CoA. (S)-3-Hydroxybutanoyl-CoA <=> Crotonoyl-CoA + H2O (R03026, EC 4.2.1.150). Catalysed by short-chain-enoyl-CoA hydratase: ACN6MT_23160.
(25R)-3alpha,7alpha,12alpha-Trihydroxy-5beta-cholestan-26-oyl-CoA <=> (25S)-3alpha,7alpha,12alpha-Trihydroxy-5beta-cholestan-26-oyl-CoA (R08734, EC 5.1.99.4). Catalysed by alpha-methylacyl-CoA racemase: ACN6MT_20395.
(25R)-3alpha,7alpha-Dihydroxy-5beta-cholestanoyl-CoA <=> (25S)-3alpha,7alpha-Dihydroxy-5beta-cholestanoyl-CoA (R08739, EC 5.1.99.4). Catalysed by alpha-methylacyl-CoA racemase: ACN6MT_20395.
Acetyl-CoA <=> Malonyl-CoA. ATP + Acetyl-CoA + HCO3- <=> ADP + Orthophosphate + Malonyl-CoA (R00742, EC 6.4.1.2). Catalysed by acetyl-CoA carboxylase, biotin carboxylase subunit: accC (ACN6MT_13335), accC (ACN6MT_23175); acetyl-CoA carboxylase carboxyl transferase subunit beta: accD (ACN6MT_11575).
2-Hydroxy-2,4-pentadienoate <=> 4-Hydroxy-2-oxopentanoate. 2-Hydroxy-2,4-pentadienoate + H2O <=> 4-Hydroxy-2-oxopentanoate (R02601, EC 4.2.1.80). Catalysed by 2-keto-4-pentenoate hydratase: ACN6MT_22935.
Acetaldehyde <=> Acetyl-CoA. Acetaldehyde + CoA + NAD+ <=> Acetyl-CoA + NADH + H+ (R00228, EC 1.2.1.10). Catalysed by acetaldehyde dehydrogenase / alcohol dehydrogenase: adhE (ACN6MT_26080), adhE (ACN6MT_29080).
2-Oxoglutarate <=> L-Glutamate. L-Glutamate + NADP+ + H2O <=> 2-Oxoglutarate + Ammonia + NADPH + H+ (R00248, EC 1.4.1.13, 1.4.1.4). Catalysed by glutamate dehydrogenase (NADP+): gdhA (ACN6MT_04645); glutamate synthase (NADPH) large chain: ACN6MT_27780; glutamate synthase (NADPH) small chain: ACN6MT_17820.
7,8-Dihydroneopterin <=> 6-(Hydroxymethyl)-7,8-dihydropterin. 7,8-Dihydroneopterin <=> Glycolaldehyde + 6-(Hydroxymethyl)-7,8-dihydropterin (R03504, EC 4.1.2.25). Catalysed by 7,8-dihydroneopterin aldolase/epimerase/oxygenase: folB (ACN6MT_03670).
6-(Hydroxymethyl)-7,8-dihydropterin <=> 6-Hydroxymethyl-7,8-dihydropterin diphosphate. ATP + 6-(Hydroxymethyl)-7,8-dihydropterin <=> AMP + 6-Hydroxymethyl-7,8-dihydropterin diphosphate (R03503, EC 2.7.6.3). Catalysed by 2-amino-4-hydroxy-6-hydroxymethyldihydropteridine diphosphokinase: folK (ACN6MT_03665).
6-(Hydroxymethyl)-7,8-dihydropterin <=> Dihydropteroate. 6-(Hydroxymethyl)-7,8-dihydropterin + 4-Aminobenzoate <=> Dihydropteroate + H2O (R03066, EC 2.5.1.15). Catalysed by dihydropteroate synthase: folP (ACN6MT_03675).
6-Hydroxymethyl-7,8-dihydropterin diphosphate <=> Dihydropteroate. 6-Hydroxymethyl-7,8-dihydropterin diphosphate + 4-Aminobenzoate <=> Diphosphate + Dihydropteroate (R03067, EC 2.5.1.15). Catalysed by dihydropteroate synthase: folP.
L-Methionine <=> S-Adenosyl-L-methionine. Orthophosphate + Diphosphate + S-Adenosyl-L-methionine <=> ATP + L-Methionine + H2O (R00177, EC 2.5.1.6). Catalysed by S-adenosylmethionine synthetase: metK (ACN6MT_10840).
5-Methylthio-D-ribose <=> S-Methyl-5-thio-D-ribose 1-phosphate. ATP + 5-Methylthio-D-ribose <=> ADP + S-Methyl-5-thio-D-ribose 1-phosphate (R04143, EC 2.7.1.100). Catalysed by 5-methylthioribose kinase: mtnK (ACN6MT_01020).
S-Methyl-5-thio-D-ribose 1-phosphate <=> S-Methyl-5-thio-D-ribulose 1-phosphate (R04420, EC 5.3.1.23). Catalysed by methylthioribose-1-phosphate isomerase: mtnA (ACN6MT_01015).
2,3-Diketo-5-methylthiopentyl-1-phosphate <=> 2-Hydroxy-3-keto-5-methylthiopentenyl-1-phosphate (R07393, EC 5.3.2.5). Catalysed by 2,3-diketo-5-methylthiopentyl-1-phosphate enolase: mtnW (ACN6MT_25925).
Uroporphyrinogen III <=> Precorrin 2. 2 S-Adenosyl-L-methionine + Uroporphyrinogen III <=> 2 S-Adenosyl-L-homocysteine + Precorrin 2 (R03194, EC 2.1.1.107). Catalysed by uroporphyrin-III C-methyltransferase: cobA (ACN6MT_21225), cobA (ACN6MT_21255); uroporphyrinogen III methyltransferase / synthase: cobA.
Glutarate + 2-Oxoglutarate <=> (S)-2-Hydroxyglutarate + Succinate. Glutarate + 2-Oxoglutarate + Oxygen <=> (S)-2-Hydroxyglutarate + Succinate + CO2 (R12216, EC 1.14.11.64). Catalysed by glutarate dioxygenase: glaH (ACN6MT_06925).
(S)-2-Hydroxyglutarate <=> 2-Oxoglutarate. (S)-2-Hydroxyglutarate + Quinone <=> 2-Oxoglutarate + Hydroquinone (R12217, EC 1.1.5.13). Catalysed by (S)-2-hydroxyglutarate dehydrogenase: lhgO (ACN6MT_06915).
Isochorismate <=> 2-Succinyl-5-enolpyruvyl-6-hydroxy-3-cyclohexene-1-carboxylate. Isochorismate + 2-Oxoglutarate <=> 2-Succinyl-5-enolpyruvyl-6-hydroxy-3-cyclohexene-1-carboxylate + CO2 (R08165, EC 2.2.1.9). Catalysed by 2-succinyl-5-enolpyruvyl-6-hydroxy-3-cyclohexene-1-carboxylate synthase: menD (ACN6MT_10740).
(1R,6R)-6-Hydroxy-2-succinylcyclohexa-2,4-diene-1-carboxylate <=> 2-Succinylbenzoate. 2-Succinylbenzoate + H2O <=> (1R,6R)-6-Hydroxy-2-succinylcyclohexa-2,4-diene-1-carboxylate (R04031, EC 4.2.1.113). Catalysed by o-succinylbenzoate synthase: menC (ACN6MT_10760), menC (ACN6MT_20030).
2-Succinylbenzoyl-CoA <=> 1,4-Dihydroxy-2-naphthoyl-CoA. 2-Succinylbenzoyl-CoA <=> 1,4-Dihydroxy-2-naphthoyl-CoA + H2O (R07263, EC 4.1.3.36). Catalysed by naphthoate synthase: menB (ACN6MT_10750).
Glycolate + Oxygen <=> Glyoxylate + Hydrogen peroxide (R00475, EC 1.1.3.15). Catalysed by glycolate dehydrogenase iron-sulfur subunit: ACN6MT_17660.
Malonyl-[acp] methyl ester <=> 3-Ketoglutaryl-[acp] methyl ester. Malonyl-[acp] methyl ester + Malonyl-[acyl-carrier protein] <=> 3-Ketoglutaryl-[acp] methyl ester + CO2 + Acyl-carrier protein (R10115, EC 2.3.1.179). Catalysed by 3-oxoacyl-[acyl-carrier-protein] synthase II: fabF.
Enoylglutaryl-[acp] methyl ester <=> Glutaryl-[acp] methyl ester. Enoylglutaryl-[acp] methyl ester + NADPH + H+ <=> Glutaryl-[acp] methyl ester + NADP+ (R10118, EC 1.3.1.10). Catalysed by enoyl-[acyl-carrier protein] reductase I: fabI.
Glutaryl-[acp] methyl ester <=> 3-Ketopimeloyl-[acp] methyl ester. Glutaryl-[acp] methyl ester + Malonyl-[acyl-carrier protein] <=> 3-Ketopimeloyl-[acp] methyl ester + CO2 + Acyl-carrier protein (R10119, EC 2.3.1.179). Catalysed by 3-oxoacyl-[acyl-carrier-protein] synthase II: fabF.
Enoylpimeloyl-[acp] methyl ester <=> Pimeloyl-[acyl-carrier protein] methyl ester. Enoylpimeloyl-[acp] methyl ester + NADPH + H+ <=> Pimeloyl-[acyl-carrier protein] methyl ester + NADP+ (R10122, EC 1.3.1.10). Catalysed by enoyl-[acyl-carrier protein] reductase I: fabI.
Adenylyl-[sulfur-carrier protein] <=> Thiocarboxy-[sulfur-carrier protein]. [Enzyme]-S-sulfanylcysteine + Adenylyl-[sulfur-carrier protein] + Reduced acceptor <=> AMP + Thiocarboxy-[sulfur-carrier protein] + [Enzyme]-cysteine + Acceptor (R07461, EC 2.8.1.4). Catalysed by tRNA uracil 4-sulfurtransferase: thiI (ACN6MT_11165).
4-Amino-5-hydroxymethyl-2-methylpyrimidine diphosphate + 2-(2-Carboxy-4-methylthiazol-5-yl)ethyl phosphate <=> Thiamin monophosphate. 4-Amino-5-hydroxymethyl-2-methylpyrimidine diphosphate + 2-(2-Carboxy-4-methylthiazol-5-yl)ethyl phosphate <=> Thiamin monophosphate + Diphosphate + CO2 (R10712, EC 2.5.1.3). Catalysed by thiamine-phosphate pyrophosphorylase: thiE.
D-Xylulose <=> D-Xylulose 5-phosphate. ATP + D-Xylulose <=> ADP + D-Xylulose 5-phosphate (R01639, EC 2.7.1.17). Catalysed by xylulokinase: xylB (ACN6MT_03950).
Adenosyl cobinamide <=> Adenosyl cobinamide phosphate. Adenosyl cobinamide + ATP <=> Adenosyl cobinamide phosphate + ADP (R05221, EC 2.7.1.156). Catalysed by adenosylcobinamide kinase / adenosylcobinamide-phosphate guanylyltransferase: ACN6MT_21685.
Adenosyl cobinamide <=> Adenosyl cobinamide phosphate. Adenosyl cobinamide + GTP <=> Adenosyl cobinamide phosphate + GDP (R06558, EC 2.7.1.156). Catalysed by adenosylcobinamide kinase / adenosylcobinamide-phosphate guanylyltransferase: ACN6MT_21685.
Adenosyl cobinamide phosphate <=> Adenosine-GDP-cobinamide. Adenosyl cobinamide phosphate + GTP <=> Adenosine-GDP-cobinamide + Diphosphate (R05222, EC 2.7.7.62). Catalysed by adenosylcobinamide kinase / adenosylcobinamide-phosphate guanylyltransferase: ACN6MT_21685.
N1-(5-Phospho-alpha-D-ribosyl)-5,6-dimethylbenzimidazole <=> alpha-Ribazole. N1-(5-Phospho-alpha-D-ribosyl)-5,6-dimethylbenzimidazole + H2O <=> alpha-Ribazole + Orthophosphate (R04594, EC 3.1.3.73). Catalysed by alpha-ribazole phosphatase: ACN6MT_21670.
Adenosine-GDP-cobinamide + alpha-Ribazole <=> Cobamide coenzyme. Cobamide coenzyme + GMP <=> Adenosine-GDP-cobinamide + alpha-Ribazole (R05223, EC 2.7.8.26). Catalysed by adenosylcobinamide-GDP ribazoletransferase: cobS (ACN6MT_21675).
Glycine <=> Iminoglycine. Glycine + Oxygen <=> Iminoglycine + Hydrogen peroxide (R07463, EC 1.4.3.19). Catalysed by glycine oxidase: thiO (ACN6MT_19565).
N-Acetyl-L-glutamate <=> N-Acetyl-L-glutamate 5-phosphate. ATP + N-Acetyl-L-glutamate <=> ADP + N-Acetyl-L-glutamate 5-phosphate (R02649, EC 2.7.2.8). Catalysed by acetylglutamate kinase: argB (ACN6MT_27915).
N-Acetyl-L-glutamate 5-phosphate <=> N-Acetyl-L-glutamate 5-semialdehyde. N-Acetyl-L-glutamate 5-semialdehyde + Orthophosphate + NADP+ <=> N-Acetyl-L-glutamate 5-phosphate + NADPH + H+ (R03443, EC 1.2.1.38). Catalysed by N-acetyl-gamma-glutamyl-phosphate reductase: argC (ACN6MT_27925).
Anthraniloyl-CoA <=> 2-Methylquinolin-4-ol. Anthraniloyl-CoA + 2 Malonyl-CoA <=> 2-Methylquinolin-4-ol + 3 CO2 + 3 CoA (R12049, EC 2.3.1.-). Catalysed by acyl carrier protein: acpP (ACN6MT_16685), acpP (ACN6MT_25015).
Indoleglycerol phosphate <=> Indole. Indoleglycerol phosphate <=> Indole + D-Glyceraldehyde 3-phosphate (R02340, EC 4.2.1.20). Catalysed by tryptophan synthase alpha chain: trpA.
Pantetheine 4'-phosphate <=> Dephospho-CoA. ATP + Pantetheine 4'-phosphate <=> Diphosphate + Dephospho-CoA (R03035, EC 2.7.7.3). Catalysed by pantetheine-phosphate adenylyltransferase: coaD (ACN6MT_25430).
Nitrous oxide <=> Nitrogen. Nitrogen + 2 Ferricytochrome c + H2O <=> Nitrous oxide + 2 Ferrocytochrome c + 2 H+ (R02804, EC 1.7.2.4). Catalysed by nitrous-oxide reductase: nosZ (ACN6MT_04830).
Acetyl phosphate <=> Acetyl-CoA. Acetyl-CoA + Orthophosphate <=> CoA + Acetyl phosphate (R00230, EC 2.3.1.8). Catalysed by phosphate acetyltransferase: pta (ACN6MT_04935).
Acetate <=> Acetyl-CoA. ATP + Acetate + CoA <=> AMP + Diphosphate + Acetyl-CoA (R00235, EC 6.2.1.1). Catalysed by acetyl-CoA synthetase: acsA (ACN6MT_11095).
D-Glucose 1-phosphate <=> UDP-glucose. UTP + D-Glucose 1-phosphate <=> Diphosphate + UDP-glucose (R00289, EC 2.7.7.9). Catalysed by UTP--glucose-1-phosphate uridylyltransferase: galU (ACN6MT_06125), galU (ACN6MT_09095), galU (ACN6MT_21445).
CO2 <=> Formate. CO2 + Hydrogen <=> Formate (R12754, EC 1.17.98.5). Catalysed by formate dehydrogenase (hydrogenase) / hydrogen-dependent carbon dioxide reductase: fdhF (ACN6MT_15110).
2-Oxo-3-hydroxy-4-phosphobutanoate <=> O-Phospho-4-hydroxy-L-threonine. O-Phospho-4-hydroxy-L-threonine + 2-Oxoglutarate <=> 2-Oxo-3-hydroxy-4-phosphobutanoate + L-Glutamate (R05085, EC 2.6.1.52). Catalysed by phosphoserine aminotransferase: serC (ACN6MT_24610).
Thiamin monophosphate <=> Thiamine. Thiamin monophosphate + H2O <=> Thiamine + Orthophosphate (R02135, EC 3.1.3.100). Catalysed by ribosome biogenesis GTPase / thiamine phosphate phosphatase: rsgA (ACN6MT_14655), rsgA (ACN6MT_25085).
UDP-2-acetamido-4-amino-2,4,6-trideoxy-alpha-D-glucose <=> UDP-2-acetamido-4-(D-alanylamino)-2,4,6-trideoxy-alpha-D-glucopyranose. UDP-2-acetamido-4-amino-2,4,6-trideoxy-alpha-D-glucose + D-Alanine <=> UDP-2-acetamido-4-(D-alanylamino)-2,4,6-trideoxy-alpha-D-glucopyranose + H2O (R12557). Catalysed by UDP-N-acetylbacillosamine alanyltransferase: ACN6MT_10375.
Uracil <=> 5,6-Dihydrouracil. 5,6-Dihydrouracil + NAD+ <=> Uracil + NADH + H+ (R00977, EC 1.3.1.1). Catalysed by dihydropyrimidine dehydrogenase (NAD+) subunit PreA: preA (ACN6MT_17825).
5,6-Dihydrouracil <=> 3-Ureidopropionate. 5,6-Dihydrouracil + H2O <=> 3-Ureidopropionate (R02269, EC 3.5.2.2). Catalysed by dihydropyrimidinase: hydA (ACN6MT_17830).
Thymine <=> (R)-5,6-Dihydrothymine. (R)-5,6-Dihydrothymine + NAD+ <=> Thymine + NADH + H+ (R11026, EC 1.3.1.1). Catalysed by dihydropyrimidine dehydrogenase (NAD+) subunit PreA: preA.
(R)-5,6-Dihydrothymine <=> (R)-3-Ureidoisobutyrate. (R)-5,6-Dihydrothymine + H2O <=> (R)-3-Ureidoisobutyrate (R03055, EC 3.5.2.2). Catalysed by dihydropyrimidinase: hydA.
Orotate + 5-Phospho-alpha-D-ribose 1-diphosphate <=> Orotidine 5'-phosphate. Orotidine 5'-phosphate + Diphosphate <=> Orotate + 5-Phospho-alpha-D-ribose 1-diphosphate (R01870, EC 2.4.2.10). Catalysed by orotate phosphoribosyltransferase: pyrE (ACN6MT_25160).
Orotidine 5'-phosphate <=> UMP. Orotidine 5'-phosphate <=> UMP + CO2 (R00965, EC 4.1.1.23). Catalysed by orotidine-5'-phosphate decarboxylase: pyrF (ACN6MT_25165).
Dethiobiotin <=> Biotin. Dethiobiotin + Sulfur donor + 2 S-Adenosyl-L-methionine + 2 e- + 2 H+ <=> Biotin + 2 L-Methionine + 2 5'-Deoxyadenosine (R01078, EC 2.8.1.6). Catalysed by biotin synthase: bioB (ACN6MT_16545).
Maleic acid <=> Fumarate (R01087, EC 5.2.1.1). Catalysed by maleate isomerase: ACN6MT_22035.
ADP-glucose <=> Amylose. ADP-glucose + Amylose <=> ADP + Amylose (R02421, EC 2.4.1.21). Catalysed by starch synthase: glgA (ACN6MT_10720).
L-Threonine <=> 2-Oxobutanoate. L-Threonine <=> 2-Oxobutanoate + Ammonia (R00996, EC 4.3.1.19). Catalysed by threonine dehydratase: ilvA (ACN6MT_04580), ilvA (ACN6MT_18535).
7,8-Dihydroneopterin 3'-triphosphate <=> 6-Pyruvoyltetrahydropterin. 7,8-Dihydroneopterin 3'-triphosphate <=> 6-Pyruvoyltetrahydropterin + Triphosphate (R04286, EC 4.2.3.12). Catalysed by 6-pyruvoyltetrahydropterin/6-carboxytetrahydropterin synthase: queD.
dTMP <=> dTDP. ATP + dTMP <=> ADP + dTDP (R02094, EC 2.7.4.9). Catalysed by dTMP kinase: tmk (ACN6MT_03970).
dTDP <=> dTTP. ATP + dTDP <=> ADP + dTTP (R02093, EC 2.7.4.6). Catalysed by nucleoside-diphosphate kinase: ndk.
(2R)-3-Sulfolactate <=> 3-Sulfopyruvate. (2R)-3-Sulfolactate + NAD+ <=> 3-Sulfopyruvate + NADH + H+ (R07136, EC 1.1.1.37). Catalysed by malate dehydrogenase: mdh.
L-Arginine <=> L-Ornithine + Urea. L-Arginine + H2O <=> L-Ornithine + Urea (R00551, EC 3.5.3.1). Catalysed by arginase: rocF (ACN6MT_02925).
D-Glucuronate <=> D-Fructuronate (R01482, EC 5.3.1.12). Catalysed by glucuronate isomerase: uxaC (ACN6MT_00020), uxaC (ACN6MT_27390).
L-Tyrosine <=> 3-(4-Hydroxyphenyl)pyruvate. L-Tyrosine + 2-Oxoglutarate <=> 3-(4-Hydroxyphenyl)pyruvate + L-Glutamate (R00734, EC 2.6.1.9). Catalysed by histidinol-phosphate aminotransferase: hisC.
Iminoaspartate <=> Quinolinate. Quinolinate + 2 H2O + Orthophosphate <=> Iminoaspartate + Glycerone phosphate (R04292, EC 2.5.1.72). Catalysed by quinolinate synthase: nadA (ACN6MT_12200).
Propanoyl-CoA <=> Propenoyl-CoA. Electron-transferring flavoprotein + Propanoyl-CoA <=> Reduced electron-transferring flavoprotein + Propenoyl-CoA (R04432, EC 1.3.8.1). Catalysed by butyryl-CoA dehydrogenase: ACN6MT_05045.
O-Phospho-L-homoserine <=> L-Threonine. O-Phospho-L-homoserine + H2O <=> L-Threonine + Orthophosphate (R01466, EC 4.2.3.1). Catalysed by threonine synthase: thrC (ACN6MT_22880).
Pantothenate <=> D-4'-Phosphopantothenate. ATP + Pantothenate <=> ADP + D-4'-Phosphopantothenate (R03018, EC 2.7.1.33). Catalysed by type II pantothenate kinase: coaW (ACN6MT_22090).
L-Ribulose 5-phosphate <=> D-Xylulose 5-phosphate (R05850, EC 5.1.3.4). Catalysed by L-ribulose-5-phosphate 4-epimerase: araD (ACN6MT_00955).
D-Galacturonate <=> D-Tagaturonate (R01983, EC 5.3.1.12). Catalysed by glucuronate isomerase: uxaC.
L-Serine <=> Pyruvate. L-Serine <=> Pyruvate + Ammonia (R00220, EC 4.3.1.19). Catalysed by threonine dehydratase: ilvA.
D-Glucose 1-phosphate <=> CDP-glucose. CTP + D-Glucose 1-phosphate <=> Diphosphate + CDP-glucose (R00956, EC 2.7.7.33). Catalysed by glucose-1-phosphate cytidylyltransferase: rfbF (ACN6MT_17400).
UDP-alpha-D-galactose <=> UDP-glucose. UDP-glucose <=> UDP-alpha-D-galactose (R00291, EC 5.1.3.2). Catalysed by UDP-glucose 4-epimerase: galE (ACN6MT_01145).
(S)-1-Pyrroline-5-carboxylate <=> L-Proline. L-Proline + NAD+ <=> (S)-1-Pyrroline-5-carboxylate + NADH + H+ (R01248, EC 1.5.1.2). Catalysed by pyrroline-5-carboxylate reductase: proC.
3-Phosphonooxypyruvate <=> O-Phospho-L-serine. O-Phospho-L-serine + 2-Oxoglutarate <=> 3-Phosphonooxypyruvate + L-Glutamate (R04173, EC 2.6.1.52). Catalysed by phosphoserine aminotransferase: serC.
L-Arogenate <=> L-Phenylalanine. L-Arogenate <=> L-Phenylalanine + H2O + CO2 (R00691, EC 4.2.1.51). Catalysed by prephenate dehydratase: pheA.
O-Acetyl-L-serine + Hydrogen sulfide <=> L-Cysteine. O-Acetyl-L-serine + Hydrogen sulfide <=> L-Cysteine + Acetate (R00897, EC 2.5.1.47). Catalysed by cysteine synthase: cysK (ACN6MT_03680), cysK (ACN6MT_21195).
Starch <=> D-Glucose 1-phosphate. Starch + Orthophosphate <=> Amylose + D-Glucose 1-phosphate (R02111, EC 2.4.1.1). Catalysed by pullulanase: pulA (ACN6MT_11000).
UDP-N-acetyl-alpha-D-glucosamine <=> UDP-N-acetyl-D-mannosamine (R00420, EC 5.1.3.14). Catalysed by UDP-N-acetylglucosamine 2-epimerase (non-hydrolysing): wecB (ACN6MT_06070), wecB (ACN6MT_09085).
Hexadecanoic acid <=> Palmitoyl-CoA. ATP + Hexadecanoic acid + CoA <=> AMP + Palmitoyl-CoA + Diphosphate (R01280, EC 6.2.1.3). Catalysed by long-chain-fatty-acid---CoA ligase: ACN6MT_15470, ACN6MT_26720.
Ubiquinone + NADH + H+ => Ubiquinol + NAD+. Ubiquinone + NADH + H+ + 4 H+ <=> Ubiquinol + NAD+ + 4 H+ (R11945, EC 7.1.1.2). Catalysed by NADH-quinone oxidoreductase subunit H: nuoH (ACN6MT_05335); NADH-quinone oxidoreductase subunit I: nuoI (ACN6MT_05340); NADH-quinone oxidoreductase subunit K: nuoK (ACN6MT_05350); NADH-quinone oxidoreductase subunit L: nuoL (ACN6MT_05355); NADH-quinone oxidoreductase subunit M: ACN6MT_05360; NADH-quinone oxidoreductase subunit N: nuoN (ACN6MT_05365).
D-Ribose 5-phosphate + D-Glyceraldehyde 3-phosphate + L-Glutamine <=> Pyridoxal phosphate. D-Ribose 5-phosphate + D-Glyceraldehyde 3-phosphate + L-Glutamine <=> Pyridoxal phosphate + L-Glutamate + 3 H2O + Orthophosphate (R10089, EC 4.3.3.6). Catalysed by pyridoxal 5'-phosphate synthase pdxS subunit: pdxS (ACN6MT_04075); pyridoxal 5'-phosphate synthase pdxT subunit: pdxT (ACN6MT_04070).
2-Oxoadipate <=> Glutaryl-CoA. 2-Oxoadipate + CoA + NAD+ <=> Glutaryl-CoA + CO2 + NADH + H+ (R01933, EC 1.2.1.-). Catalysed by dihydrolipoyl dehydrogenase: lpdA.
Malonyl-[acyl-carrier protein] + Hexadecanoyl-[acp] <=> 3-Oxostearoyl-[acp]. Hexadecanoyl-[acp] + Malonyl-[acyl-carrier protein] <=> 3-Oxostearoyl-[acp] + Acyl-carrier protein + CO2 (R07762, EC 2.3.1.179). Catalysed by 3-oxoacyl-[acyl-carrier-protein] synthase II: fabF.
(2E)-Octadecenoyl-[acp] <=> Octadecanoyl-[acyl-carrier protein]. (2E)-Octadecenoyl-[acp] + NADH + H+ <=> Octadecanoyl-[acyl-carrier protein] + NAD+ (R07765, EC 1.3.1.9). Catalysed by enoyl-[acyl-carrier protein] reductase I: fabI.
Retinol <=> Retinal. Retinol + NAD+ <=> Retinal + NADH + H+ (R02124, EC 1.1.1.1). Catalysed by alcohol dehydrogenase: ACN6MT_17195, ACN6MT_22040.
CoA <=> Acyl-carrier protein. CoA + Apo-[acyl-carrier protein] <=> Adenosine 3',5'-bisphosphate + Acyl-carrier protein (R01625, EC 2.7.8.7). Catalysed by holo-[acyl-carrier protein] synthase: acpS (ACN6MT_02740).
Acetoacetyl-CoA <=> Acetoacetate. Succinyl-CoA + Acetoacetate <=> Succinate + Acetoacetyl-CoA (R00410, EC 2.8.3.5). Catalysed by 3-oxoacid CoA-transferase subunit A: ACN6MT_13620.
Propanoyl-CoA <=> Propanoyl phosphate. Propanoyl-CoA + Orthophosphate <=> Propanoyl phosphate + CoA (R00921, EC 2.3.1.8). Catalysed by phosphate acetyltransferase: pta.
L-Glutamate <=> L-Glutamine. L-Glutamine + H2O <=> L-Glutamate + Ammonia (R00256, EC 3.5.1.2, 6.3.5.5). Catalysed by carbamoyl-phosphate synthase large subunit: carB; phosphoribosylformylglycinamidine synthase subunit PurQ / glutaminase: purQ.
L-Glutamate <=> D-Glutamate (R00260, EC 5.1.1.3). Catalysed by glutamate racemase: racE (ACN6MT_11875).
2-Oxoglutarate <=> L-Glutamate. 2 L-Glutamate + NADP+ <=> L-Glutamine + 2-Oxoglutarate + NADPH + H+ (R00114, EC 1.4.1.13). Catalysed by glutamate synthase (NADPH) large chain: ACN6MT_27780; glutamate synthase (NADPH) small chain: ACN6MT_17820.
(4R)-4-Hydroxy-2-oxoglutarate <=> L-erythro-4-Hydroxyglutamate. D-Aspartate + (4R)-4-Hydroxy-2-oxoglutarate <=> Oxaloacetate + L-erythro-4-Hydroxyglutamate (R05053, EC 2.6.1.21). Catalysed by D-alanine transaminase: dat (ACN6MT_10985).
Glyoxylate <=> Glycolate. Glycolate + Acceptor <=> Glyoxylate + Reduced acceptor (R00476, EC 1.1.99.14). Catalysed by glycolate dehydrogenase iron-sulfur subunit: ACN6MT_17660.
Pyridoxine <=> Pyridoxine phosphate. ATP + Pyridoxine <=> ADP + Pyridoxine phosphate (R01909, EC 2.7.1.35). Catalysed by pyridoxine kinase: pdxK (ACN6MT_04855).
L-Threonine <=> L-2-Amino-3-oxobutanoic acid. L-Threonine + NAD+ <=> L-2-Amino-3-oxobutanoic acid + NADH + H+ (R01465, EC 1.1.1.103). Catalysed by threonine 3-dehydrogenase: tdh (ACN6MT_00285).
Ammonia <=> Hydroxylamine. Ammonia + NAD+ + H2O <=> Hydroxylamine + NADH + H+ (R00143, EC 1.7.99.1). Catalysed by hydroxylamine reductase: hcp (ACN6MT_14250), hcp (ACN6MT_19310).
Acetate <=> Acetyl-CoA. ATP + Acetate + CoA <=> ADP + Acetyl-CoA + Orthophosphate (R00229, EC 6.2.1.13). Catalysed by acetate---CoA ligase (ADP-forming) subunit alpha: ACN6MT_17240.
Acetate <=> Acetyl adenylate. ATP + Acetate <=> Diphosphate + Acetyl adenylate (R00316, EC 6.2.1.1). Catalysed by acetyl-CoA synthetase: acsA.
Acetyl adenylate <=> Acetyl-CoA. Acetyl adenylate + CoA <=> AMP + Acetyl-CoA (R00236, EC 6.2.1.1). Catalysed by acetyl-CoA synthetase: acsA.
Methylphosphonate <=> alpha-D-Ribose 1-methylphosphonate 5-triphosphate. ATP + Methylphosphonate <=> alpha-D-Ribose 1-methylphosphonate 5-triphosphate + Adenine (R10185, EC 2.7.8.37). Catalysed by alpha-D-ribose 1-methylphosphonate 5-triphosphate synthase subunit PhnH: phnH (ACN6MT_07060); alpha-D-ribose 1-methylphosphonate 5-triphosphate synthase subunit PhnG: phnG (ACN6MT_07055).
alpha-D-Ribose 1-methylphosphonate 5-triphosphate <=> alpha-D-Ribose 1-methylphosphonate 5-phosphate. alpha-D-Ribose 1-methylphosphonate 5-triphosphate + H2O <=> alpha-D-Ribose 1-methylphosphonate 5-phosphate + Diphosphate (R10186, EC 3.6.1.63). Catalysed by alpha-D-ribose 1-methylphosphonate 5-triphosphate diphosphatase: phnM (ACN6MT_07080).
Pyruvate <=> Acetyl-CoA. Pyruvate + CoA + NAD+ <=> Acetyl-CoA + CO2 + NADH + H+ (R00209, EC 1.2.1.104). Catalysed by pyruvate dehydrogenase E1 component subunit alpha: pdhA (ACN6MT_25665); dihydrolipoyl dehydrogenase: lpdA.
Pyruvate <=> Acetyl-CoA. Acetyl-CoA + Formate <=> CoA + Pyruvate (R00212, EC 2.3.1.54). Catalysed by formate C-acetyltransferase: pflB (ACN6MT_15010).
Pyruvate <=> L-Cysteine. L-Cysteine + H2O <=> Hydrogen sulfide + Pyruvate + Ammonia (R00782, EC 4.4.1.13). Catalysed by cysteine-S-conjugate beta-lyase: metC.
L-Cystine <=> Thiocysteine. L-Cystine + H2O <=> Pyruvate + Ammonia + Thiocysteine (R02408, EC 4.4.1.13). Catalysed by cysteine-S-conjugate beta-lyase: metC.
Pyruvate <=> D-Alanine. D-Alanine + 2-Oxoglutarate <=> Pyruvate + D-Glutamate (R01148, EC 2.6.1.21). Catalysed by D-alanine transaminase: dat.
Pyruvate <=> D-Alanine. D-Amino acid + Pyruvate <=> 2-Oxo acid + D-Alanine (R01344, EC 2.6.1.21). Catalysed by D-alanine transaminase: dat.
Phosphoenolpyruvate <=> Pyruvate. Nucleoside triphosphate + Pyruvate <=> NDP + Phosphoenolpyruvate (R02320, EC 2.7.1.40). Catalysed by pyruvate kinase: pyk.
2-Oxoglutarate <=> Succinyl-CoA. 2-Oxoglutarate + CoA + NAD+ <=> Succinyl-CoA + CO2 + NADH + H+ (R08549, EC 1.2.1.105). Catalysed by dihydrolipoyl dehydrogenase: lpdA.
D-Glutamate <=> D-Glutamine. D-Glutamine + H2O <=> D-Glutamate + Ammonia (R01579, EC 3.5.1.2). Catalysed by phosphoribosylformylglycinamidine synthase subunit PurQ / glutaminase: purQ.
2-Hydroxy-2,4-pentadienoate <=> 2-Hydroxy-6-oxo-octa-2,4-dienoate. 2-Hydroxy-6-oxo-octa-2,4-dienoate + H2O <=> 2-Hydroxy-2,4-pentadienoate + Propanoate (R05366, EC 3.7.1.-). Catalysed by 2-hydroxy-6-oxo-octa-2,4-dienoate hydrolase: ACN6MT_00455.
2-Methylpropanoyl-CoA <=> 2-Methylprop-2-enoyl-CoA. 2-Methylpropanoyl-CoA + Acceptor <=> 2-Methylprop-2-enoyl-CoA + Reduced acceptor (R02661, EC 1.3.8.1). Catalysed by butyryl-CoA dehydrogenase: ACN6MT_05045.
D-Phenylalanine <=> Phenylpyruvate. D-Phenylalanine + 2-Oxoglutarate <=> Phenylpyruvate + D-Glutamate (R01582, EC 2.6.1.21). Catalysed by D-alanine transaminase: dat.
L-Phenylalanine <=> 2-Phenylacetamide. L-Phenylalanine + Oxygen <=> 2-Phenylacetamide + CO2 (R00698, EC 1.11.1.21). Catalysed by catalase-peroxidase: katG (ACN6MT_23220).
4-Coumaryl alcohol <=> p-Hydroxyphenyl lignin (R04007, EC 1.11.1.21). Catalysed by catalase-peroxidase: katG.
Coniferyl alcohol <=> Guaiacyl lignin (R02596, EC 1.11.1.21). Catalysed by catalase-peroxidase: katG.
Sinapyl alcohol <=> Syringyl lignin (R03919, EC 1.11.1.21). Catalysed by catalase-peroxidase: katG.
Itaconate <=> Itaconyl-CoA. ATP + Itaconate + CoA <=> ADP + Orthophosphate + Itaconyl-CoA (R02404, EC 6.2.1.5). Catalysed by succinyl-CoA synthetase alpha subunit: sucD; succinyl-CoA synthetase beta subunit: sucC.
Glycerone phosphate <=> Methylglyoxal. Glycerone phosphate <=> Methylglyoxal + Orthophosphate (R01016, EC 4.2.3.3). Catalysed by methylglyoxal synthase: mgsA (ACN6MT_14130).
2-Deoxy-5-keto-D-gluconic acid 6-phosphate <=> 2-Deoxy-5-keto-D-gluconic acid. 2-Deoxy-5-keto-D-gluconic acid + ATP <=> 2-Deoxy-5-keto-D-gluconic acid 6-phosphate + ADP (R05661, EC 2.7.1.92). Catalysed by 5-dehydro-2-deoxygluconokinase: iolC (ACN6MT_06755).
D-Ribulose 5-phosphate <=> D-Ribulose. ATP + D-Ribulose <=> ADP + D-Ribulose 5-phosphate (R01526, EC 2.7.1.16). Catalysed by L-ribulokinase: araB (ACN6MT_00960).
GDP <=> GTP. GTP + Pyruvate <=> GDP + Phosphoenolpyruvate (R00430, EC 2.7.1.40). Catalysed by pyruvate kinase: pyk.
Guanine <=> GMP. GMP + Diphosphate <=> Guanine + 5-Phospho-alpha-D-ribose 1-diphosphate (R01229, EC 2.4.2.8). Catalysed by hypoxanthine phosphoribosyltransferase: hpt (ACN6MT_03705), hpt (ACN6MT_28050).
Xanthine <=> Xanthosine 5'-phosphate. Xanthosine 5'-phosphate + Diphosphate <=> Xanthine + 5-Phospho-alpha-D-ribose 1-diphosphate (R02142, EC 2.4.2.8). Catalysed by hypoxanthine phosphoribosyltransferase: hpt.
Xanthosine 5'-phosphate <=> Xanthosine. Xanthosine 5'-phosphate + H2O <=> Xanthosine + Orthophosphate (R02719, EC 3.1.3.5). Catalysed by 2',3'-cyclic-nucleotide 2'-phosphodiesterase / 3'-nucleotidase / 5'-nucleotidase: ACN6MT_09080.
Xanthosine <=> Xanthine. Xanthosine + Orthophosphate <=> Xanthine + alpha-D-Ribose 1-phosphate (R02297, EC 2.4.2.1). Catalysed by purine-nucleoside phosphorylase: deoD.
Deoxyguanosine <=> dGMP. dGMP + H2O <=> Deoxyguanosine + Orthophosphate (R01968, EC 3.1.3.5). Catalysed by 2',3'-cyclic-nucleotide 2'-phosphodiesterase / 3'-nucleotidase / 5'-nucleotidase: ACN6MT_09080.
Deoxyguanosine <=> Guanine. Deoxyguanosine + Orthophosphate <=> Guanine + 2-Deoxy-D-ribose 1-phosphate (R01969, EC 2.4.2.1). Catalysed by purine-nucleoside phosphorylase: deoD.

This pathway is Metabolic pathways - Neobacillus niacini.
KEGG pathway nna01100
